nucleoside and nucleotide degradation (archaea) in an organism or community that the file does not name
Subsystem of C_symbiosum (DriesClose/Validation-PaRMMoSaHN), a genome-scale metabolic model of an organism or community that the file does not name. It holds 16 reactions and 3 genes.

reaction | equation | compartment | EC | gene rule | PMID
rxn00018_c0: 3-phospho-D-glycerate carboxy-lyase (dimerizing; D-ribulose-1,5-bisphosphate-forming) | H2O + CO2 + D-Ribulose 1,5-bisphosphate => 2 H+ + 2 3-Phosphoglycerate | cytosol | 4.1.1.39 | - | -
rxn01138_c0: Adenosine:phosphate alpha-D-ribosyltransferase | Phosphate + Adenosine <=> Adenine + Ribose 1-phosphate | cytosol | 2.4.2.1 | NOEMGP_01400 or NOEMGP_02775 | -
rxn01859_c0: Deoxyadenosine:orthophosphate ribosyltransferase | Phosphate + Deoxyadenosine <=> Adenine + deoxyribose-1-phosphate | cytosol | 2.4.2.1 | NOEMGP_01400 or NOEMGP_02775 | -
rxn01446_c0: Deoxyguanosine:orthophosphate ribosyltransferase | Phosphate + Deoxyguanosine <=> Guanine + deoxyribose-1-phosphate | cytosol | 2.4.2.2, 2.4.2.4 | NOEMGP_01400 or NOEMGP_02775 or NOEMGP_05580 | -
rxn01548_c0: guanosine:phosphate alpha-D-ribosyltransferase | Phosphate + Guanosine <=> Ribose 1-phosphate + Guanine | cytosol | 2.4.2.1 | NOEMGP_01400 or NOEMGP_02775 | -
rxn01358_c0: inosine:phosphate alpha-D-ribosyltransferase | Phosphate + Inosine <=> Ribose 1-phosphate + HYXN | cytosol | 2.4.2.1 | NOEMGP_01400 or NOEMGP_02775 | -
rxn01985_c0: Deoxyinosine:orthophosphate ribosyltransferase | Phosphate + Deoxyinosine <=> HYXN + deoxyribose-1-phosphate | cytosol | 2.4.2.2, 2.4.2.4 | NOEMGP_01400 or NOEMGP_02775 or NOEMGP_05580 | -
rxn01799_c0: deoxyuridine:orthophosphate 2-deoxy-D-ribosyltransferase | Phosphate + Deoxyuridine <=> Uracil + deoxyribose-1-phosphate | cytosol | 2.4.2.2, 2.4.2.4 | NOEMGP_01400 or NOEMGP_02775 or NOEMGP_05580 | -
rxn01366_c0: Uridine:phosphate alpha-D-ribosyltransferase | Phosphate + Uridine <=> Uracil + Ribose 1-phosphate | cytosol | 2.4.2.2, 2.4.2.3 | NOEMGP_05580 | -
rxn01684_c0: purine-nucleoside:phosphate ribosyltransferase | Phosphate + Nebularine <=> Ribose 1-phosphate + Purine | cytosol | 2.4.2.1 | NOEMGP_01400 or NOEMGP_02775 | -
rxn11757_c0: 5-fluorouridine:phosphate alpha-D-ribosyltransferase | Ribose 1-phosphate + 5-FU <=> Phosphate + 5-Fluorouridine | cytosol | 2.4.2.2, 2.4.2.3 | NOEMGP_05580 | -
rxn41476_c0: D-ribose-1-phosphate 5-kinase (ADP) | ADP + Ribose 1-phosphate => AMP + Ribose 1,5-bisphosphate | cytosol | 2.7.1.212 | - | -
rxn01646_c0: N-Ribosylnicotinamide:orthophosphate ribosyltransferase | Phosphate + N-Ribosylnicotinamide => H+ + Ribose 1-phosphate + Nicotinamide | cytosol | 2.4.2.1 | NOEMGP_01400 or NOEMGP_02775 | -
rxn01647_c0: Nicotinate D-ribonucleoside:orthophosphate ribosyltransferase | Phosphate + Nicotinate D-ribonucleoside => H+ + Ribose 1-phosphate + Niacin | cytosol | 2.4.2.1 | NOEMGP_01400 or NOEMGP_02775 | -
rxn01649_c0: Xanthosine:orthophosphate ribosyltransferase | Phosphate + Xanthosine => Ribose 1-phosphate + XAN | cytosol | 2.4.2.1 | NOEMGP_01400 or NOEMGP_02775 | -
rxn02251_c0: D-Ribulose 1,5-bisphosphate oxygenase | O2 + D-Ribulose 1,5-bisphosphate => 2 H+ + 3-Phosphoglycerate + 2-Phosphoglycolate | cytosol | 4.1.1.39 | - | -